mycolate biosynthesis in an organism or community that the file does not name
Subsystem of SRR22360830_bin.16 (ParkinsonLab/Chicken_microbiome), a genome-scale metabolic model of an organism or community that the file does not name. It holds 12 reactions and 1 gene.

- NADP + R-3-hydroxypalmitoyl-acyl-carrierprotein- <=> H+ + NADPH + 3-oxohexadecanoyl-acp in the cytosol. (3R)-3-Hydroxypalmitoyl-[acyl-carrier-protein]:NADP+ oxidoreductase (EC 1.1.1.100), encoded by k141_39678_353_1099.
- NADP + D-3-Hydroxyhexanoyl-[acp] <=> H+ + NADPH + 3-Oxohexanoyl-[acp] in the cytosol. (3R)-3-Hydroxyhexanoyl-[acyl-carrier-protein]:NADP+ oxidoreductase (EC 1.1.1.100), encoded by k141_39678_353_1099.
- H+ + NADPH + 3-oxodecanoyl-acp => NADP + (R)-3-Hydroxydecanoyl-[acyl-carrier protein] in the cytosol. (3R)-3-Hydroxydecanoyl-[acyl-carrier-protein]:NADP+ oxidoreductase (EC 1.1.1.100), encoded by k141_39678_353_1099.
- NADP + (R)-3-Hydroxybutanoyl-[acyl-carrier protein] <=> H+ + NADPH + Acetoacetyl-ACP in the cytosol. (3R)-3-Hydroxybutanoyl-[acyl-carrier protein]:NADP+ oxidoreductase (EC 1.1.1.100), encoded by k141_39678_353_1099.
- NADP + D-3-Hydroxydodecanoyl-[acp] <=> H+ + NADPH + 3-oxododecanoyl-acp in the cytosol. (3R)-3-Hydroxydodecanoyl-[acyl-carrier-protein]:NADP+ oxidoreductase (EC 1.1.1.100), encoded by k141_39678_353_1099.
- NADP + (R)-3-Hydroxyoctanoyl-[acyl-carrier protein] <=> H+ + NADPH + 3-oxooctanoyl-acp in the cytosol. (3R)-3-Hydroxyoctanoyl-[acyl-carrier-protein]:NADP+ oxidoreductase (EC 1.1.1.100), encoded by k141_39678_353_1099.
- NADP + HMA <=> H+ + NADPH + 3-oxotetradecanoyl-acp in the cytosol. (3R)-3-Hydroxytetradecanoyl-[acyl-carrier-protein]:NADP+ oxidoreductase (EC 1.1.1.100), encoded by k141_39678_353_1099.
- H+ + NADPH + 3-oxo-cis-dodec-5-enoyl-[acyl-carrier protein] <=> NADP + (R)-3-hydroxy-cis-dodec-5-enoyl-[acyl-carrier protein] in the cytosol. 3-oxoacyl-[acyl-carrier-protein] reductase (n-C12:1) (EC 1.1.1.100), encoded by k141_39678_353_1099.
- H+ + NADPH + 3-oxo-cis-myristol-7-eoyl-[acyl-carrier protein] <=> NADP + (R)-3-hydroxy-cis-myristol-7-eoyl-[acyl-carrier protein] in the cytosol. 3-oxoacyl-[acyl-carrier-protein] reductase (n-C14:1) (EC 1.1.1.100), encoded by k141_39678_353_1099.
- H+ + NADPH + 3-oxo-cis-palm-9-eoyl-[acyl-carrier protein] <=> NADP + (R)-3-hydroxy-cis-palm-9-eoyl-[acyl-carrier protein] in the cytosol. 3-oxoacyl-[acyl-carrier-protein] reductase (n-C16:1) (EC 1.1.1.100), encoded by k141_39678_353_1099.
- H+ + NADPH + 3-Oxooctadecanoyl-[acyl-carrier protein] <=> NADP + R-3-Hydroxyoctadecanoyl-acyl-carrierprotein- in the cytosol. 3-oxoacyl-[acyl-carrier-protein] reductase (n-C18:0) (EC 1.1.1.100), encoded by k141_39678_353_1099.
- H+ + NADPH + 3-oxo-cis-vacc-11-enoyl-[acyl-carrier protein] <=> NADP + (R)-3-hydroxy-cis-vacc-11-enoyl-[acyl-carrier protein] in the cytosol. 3-oxoacyl-[acyl-carrier-protein] reductase (n-C18:1) (EC 1.1.1.100), encoded by k141_39678_353_1099.